AGORA2 Butyricimonas sp Marseille P2440, a genome-scale metabolic model of Butyricimonas sp Marseille P2440: subsystems with one or two reactions

1. 4-Nitrophenyl phosphate phosphohydrolase, EC 3.1.3.1, 3.1.3.2, 3.1.3.41
   4-nitrophenyl phosphate(2-) + H2O => H+ + phosphate + 4-Hydroxynitrobenzene, p-Nitrophenol  (cytosol)
   Genes: BN8899_RS02530 or BN8899_RS00680 or BN8899_RS05900
Subsystem: Aminobenzoate degradation

1. Alanyl Aminopeptidase (Cys-Gly), EC 3.4.11.1, 3.4.11.2, 3.4.11.23, 3.4.13.-, 3.4.13.18
   L-cysteinylglycine + H2O => L-cysteine + Glycine  (cytosol)
   Genes: (BN8899_RS12595 or BN8899_RS10025) or BN8899_RS07925 or BN8899_RS15300 or BN8899_RS15300
2. Glutathione Peroxidase, EC 1.11.1.9
   2 Reduced glutathione + Hydrogen peroxide => Oxidized glutathione + 2 H2O  (cytosol)
   Genes: BN8899_RS08210
Subsystem: Glutathione metabolism

1. 4-carboxymuconolactone decarboxylase, EC 4.1.1.44
   2-Carboxy-2,5-dihydro-5-oxofuran-2-acetate + H+ => 5-Oxo-4,5-dihydrofuran-2-acetate + CO2  (cytosol)
   Genes: BN8899_RS00905 or BN8899_RS19935
Subsystem: Benzoate degradation

1. Glucose-1-Phosphate Thymidylyltransferase, EC 2.7.7.24
   dTTP + D-Glucose 1-phosphate + H+ => dTDP-glucose(2-) + Diphosphate  (cytosol)
   Genes: BN8899_RS13565 or BN8899_RS16610 or BN8899_RS11080
2. DTDPglucose 4, 6-Dehydratase, EC 4.2.1.46
   dTDP-glucose(2-) => dTDP-4-dehydro-6-deoxy-alpha-D-glucose(2-) + H2O  (cytosol)
   Genes: BN8899_RS18590 or BN8899_RS13570 or BN8899_RS16600
Subsystem: Nucleotide sugar metabolism

1. Glutamyl-tRNA synthetase, EC 6.1.1.17
   ATP + L-glutamate + tRNA (Glu) => AMP + L-Glutamyl-tRNA(Glu) + Diphosphate  (cytosol)
   Genes: BN8899_RS08745
Subsystem: tRNA Charging

1. GTP Cyclohydrolase I, EC 3.5.4.16
   GTP + H2O => 7,8-dihydroneopterin 3-triphosphate(4-) + Formate + H+  (cytosol)
   Genes: BN8899_RS03480
Subsystem: Tetrahydrobiopterin metabolism

1. Carboxylic Acid Dissociation, EC 4.2.1.1
   CO2 + H2O <=> H+ + Bicarbonate  (cytosol)
Subsystem: Miscellaneous

1. NADH:hydroxylamine oxidoreductase
   H2O + NAD+ + Ammonium <=> 2 H+ + Hydroxylamine + NADH  (cytosol)
   Genes: BN8899_RS19995
Subsystem: Nitrogen metabolism

1. Inorganic Diphosphatase, EC 3.6.1.1
   H2O + Diphosphate => H+ + 2 phosphate  (cytosol)
   Genes: BN8899_RS10125
Subsystem: Oxidative phosphorylation

1. NADPH protein-disulfide oxidoreductase
   NADP+ + Protein dithiol <=> H+ + NADPH + Protein disulfide  (cytosol)
   Genes: BN8899_RS10770 or BN8899_RS00750
2. Peptide-methionine thioredoxin-disulfide S-oxidoreductase
   H2O + Peptide-L-methionine + Oxidized thioredoxin <=> Peptide-L-methionine (R)-S-oxide + Reduced thioredoxin  (cytosol)
   Genes: BN8899_RS18710
Subsystem: Others

1. Superoxide Dismutase, EC 1.15.1.1
   2 H+ + 2 superoxide => Hydrogen peroxide + O2  (cytosol)
   Genes: BN8899_RS16825
2. hydrogen peroxide reductase (thioredoxin), EC 1.11.1.7
   Hydrogen peroxide + Reduced thioredoxin => 2 H2O + Oxidized thioredoxin  (cytosol)
   Genes: BN8899_RS15890
Subsystem: ROS detoxification

1. Thioredoxin reductase (EC 1.8.1.9)
   H+ + NADPH + Oxidized thioredoxin <=> NADP+ + Reduced thioredoxin  (cytosol)
   Genes: BN8899_RS12280
Subsystem: Sulfur metabolism

1. Uroporphyrinogen-Iii Synthase, EC 4.2.1.75
   Hydroxymethylbilane => H2O + Uroporphyrinogen III  (cytosol)
   Genes: BN8899_RS08850
Subsystem: Heme synthesis

1. ATP:(R)-Glycerate 3-Phosphotransferase Ec:2.7.1.31
   ATP + D-glycerate => 3-Phospho-D-glycerate + ADP + H+  (cytosol)
   Genes: BN8899_RS16775
Subsystem: Unassigned

1. ATP:Pantothenate 4-Phosphotransferase, EC 2.7.1.33
   N-[(R)-pantothenoyl]-L-cysteinate + ATP <=> N-((R)-4-Phosphopantothenoyl)-L-cysteine + ADP + H+  (cytosol)
   Genes: BN8899_RS10465
Subsystem: CoA catabolism